Cardiolipin Biosynthesis CL(8:0/i-20:0/21:0/24:0) (SMP0526373)

Organism: Mus musculus
Category: Metabolite Pathway / Metabolic

Description
Cardiolipin (CL) is an important component of the inner mitochondrial membrane where it constitutes about 20% of the total lipid composition. It is essential for the optimal function of numerous enzymes that are involved in mitochondrial energy metabolism (Wikipedia). Cardiolipin biosynthesis occurs mainly in the mitochondria, but there also exists an alternative synthesis route for CDP-diacylglycerol that takes place in the endoplasmic reticulum. This second route may supplement this pathway. All membrane-localized enzymes are coloured dark green in the image. First, dihydroxyacetone phosphate (or glycerone phosphate) from glycolysis is used by the cytosolic enzyme glycerol-3-phosphate dehydrogenase [NAD(+)] to synthesize sn-glycerol 3-phosphate. Second, the mitochondrial outer membrane enzyme glycerol-3-phosphate acyltransferase esterifies an acyl-group to the sn-1 position of sn-glycerol 3-phosphate to form 1-acyl-sn-glycerol 3-phosphate (lysophosphatidic acid or LPA). Third, the enzyme 1-acyl-sn-glycerol-3-phosphate acyltransferase converts LPA into phosphatidic acid (PA or 1,2-diacyl-sn-glycerol 3-phosphate) by esterifying an acyl-group to the sn-2 position of the glycerol backbone. PA is then transferred to the inner mitochondrial membrane to continue cardiolipin synthesis. Fourth, magnesium-dependent phosphatidate cytidylyltransferase catalyzes the conversion of PA into CDP-diacylglycerol. Fifth, CDP-diacylglycerol--glycerol-3-phosphate 3-phosphatidyltransferase synthesizes phosphatidylglycerophosphate (PGP). Sixth, phosphatidylglycerophosphatase and protein-tyrosine phosphatase dephosphorylates PGP to form phosphatidylglycerol (PG). Last, cardiolipin synthase catalyzes the synthesis of cardiolipin by transferring a phosphatidyl group from a second CDP-diacylglycerol to PG. It requires a divalent metal cation cofactor.

Reactions among these elements
1. Dihydroxyacetone phosphate + NADH => Glycerol 3-phosphate + NAD; enzyme: Glycerol-3-phosphate dehydrogenase [NAD(+)], cytoplasmic (Gpd1)
2. Octanoyl-CoA + Glycerol 3-phosphate => Coenzyme A + LysoPA(8:0/0:0); enzyme: Glycerol-3-phosphate acyltransferase (Gpam)
3. LysoPA(8:0/0:0) + Isoeicosanoyl-CoA => Coenzyme A + PA(8:0/i-20:0); enzyme: 1-Acyl-sn-glycerol-3-phosphate acyltransferase epsilon

Proteins
Glycerol-3-phosphate dehydrogenase [NAD(+)], cytoplasmic (Gpd1, P13707); Glycerol-3-phosphate dehydrogenase [NAD(+)], cytoplasmic (Gpd1, Q5DTS5); 1-Acyl-sn-glycerol-3-phosphate acyltransferase epsilon (Agpat5, Q9D1E8); 1-acyl-sn-glycerol-3-phosphate acyltransferase epsilon (Agpat5, Q8CGN6); Phosphatidate cytidylyltransferase 2 (Cds2, Q99L43); Phosphatidate cytidylyltransferase 2 (Cds2, Q6NSU1); CDP-diacylglycerol--glycerol-3-phosphate 3-phosphatidyltransferase, mitochondrial (Pgs1, Q8BHF7); CDP-diacylglycerol--glycerol-3-phosphate 3-phosphatidyltransferase, mitochondrial (Pgs1, Q8R4R7); Phosphatidylglycerophosphatase and protein-tyrosine phosphatase 1 (Ptpmt1, Q66GT5); Phosphatidylglycerophosphatase and protein-tyrosine phosphatase 1 (Ptpmt1, Q9D622); Glycerol-3-phosphate acyltransferase; Cardiolipin synthase

Genes in the diagram
Gpam, Crls1

Metabolites
Coenzyme A; Cytidine monophosphate; Cytidine triphosphate; Dihydroxyacetone phosphate; Glycerol 3-phosphate; Hydrogen Ion; Isoeicosanoyl-CoA; LysoPA(8:0/0:0); NAD; NADH; Octanoyl-CoA; PA(8:0/i-20:0); PG(16:0/16:0); Phosphate; Pyrophosphate; Water

References
PMID 3027100, PMID 3755721, PMID 3015943, PMID 1721057, PMID 16682971, PMID 16141072